One subsystem of AGORA2 Streptococcus sanguinis ATCC 49296, a genome-scale metabolic model of Streptococcus sanguinis ATCC 49296, version 2.01: 14 reactions and 16 genes.

- ATP + NAD+ -> ADP + H+ + NADP+ in the cytosol. NAD Kinase (EC 2.7.1.23), encoded by HMPREF8578_RS09730. Rhea 18632; KEGG R00104; MetaNetX MNXR101882.
- dTTP + NAD+ -> dTDP + H+ + NADP+ in the cytosol. NAD kinase (dTTP) (EC 2.7.1.23), encoded by HMPREF8578_RS09730. MetaNetX MNXR94325.
- ATP + H+ + NMN -> NAD+ + Diphosphate in the cytosol. nicotinamide-nucleotide adenylyltransferase (EC 2.7.7.1, 2.7.7.18), encoded by HMPREF8578_RS04805 or HMPREF8578_RS06860. Rhea 21363; KEGG R00137; MetaNetX MNXR95841.
- ADP + H+ + NMN -> ATP + N-Ribosylnicotinamide in the cytosol. NMN phosphatase (EC 3.1.3.2), encoded by HMPREF8578_RS04805 or HMPREF8578_RS09960. MetaNetX MNXR4644.
- phosphate + N-Ribosylnicotinamide <-> H+ + Nicotinamide + alpha-D-Ribose 1-phosphate in the cytosol. Purine-Nucleoside Phosphorylase (EC 2.4.2.-, 2.4.2.1), encoded by (HMPREF8578_RS08585 or HMPREF8578_RS08595) or HMPREF8578_RS08585 or (WP_000143379.1 or WP_000022080.1). KEGG R02294; MetaNetX MNXR103048.
- H2O + Nicotinamide -> Nicotinate + Ammonium in the cytosol. nicotinamidase (EC 3.5.1.19), encoded by HMPREF8578_RS07450. MetaNetX MNXR83458.
- H+ + Nicotinate + 5-Phospho-alpha-D-ribose 1-diphosphate -> Nicotinate D-ribonucleotide + Diphosphate in the cytosol. NAPRTase (EC 2.4.2.11), encoded by HMPREF8578_RS10960 or WP_000283141.1. MetaNetX MNXR101910.
- ATP + H+ + Nicotinate D-ribonucleotide -> Deamino-NAD+ + Diphosphate in the cytosol. Nicotinate-Nucleotide Adenylyltransferase (EC 2.7.7.1, 2.7.7.18), encoded by 888049.3.1518.peg. Rhea 22863; KEGG R03005; MetaNetX MNXR101978.
- ATP + Deamino-NAD+ + Ammonium -> AMP + H+ + NAD+ + Diphosphate in the cytosol. NAD synthase (nh3) (EC 6.3.1.5, 6.3.5.1), encoded by 888049.3.466.peg. Rhea 21191; KEGG R00189; MetaNetX MNXR101897.
- ATP + Deamino-NAD+ + L-glutamine + H2O -> AMP + L-glutamate + H+ + NAD+ + Diphosphate in the cytosol. NAD Synthase (Glutamine-Hydrolysing) (EC 6.3.5.1), encoded by WP_001042267.1. Rhea 24387; KEGG R00257; MetaNetX MNXR97678.
- 5,6-Dimethylbenzimidazole + Nicotinate D-ribonucleotide -> N1-(5-Phospho-alpha-D-ribosyl)-5,6-dimethylbenzimidazole + H+ + Nicotinate in the cytosol. Nicotinate-nucleotide dimethylbenzimidazole phosphoribosyltransferase (EC 2.4.2.21), no gene assigned. MetaNetX MNXR3837.
- H+ + Nicotinate + alpha-D-Ribose 1-phosphate <-> Nicotinate D-ribonucleoside + phosphate in the cytosol. nucleotide phosphatase (EC 2.4.2.1), encoded by (HMPREF8578_RS08595 or HMPREF8578_RS08585) or (WP_000022080.1 or WP_000143379.1). MetaNetX MNXR3856.
- H2O + Nicotinate D-ribonucleotide -> Nicotinate D-ribonucleoside + phosphate in the cytosol. Nicotinate D-Ribonucleotide Phosphohydrolase (EC 3.1.3.-, 3.1.3.5), encoded by HMPREF8578_RS04860. Rhea 30938; KEGG R03346; MetaNetX MNXR102027.
- Hydrogen peroxide + H+ + NADH -> 2 H2O + NAD+ in the cytosol. NADH peroxidase, encoded by HMPREF8578_RS07990 or HMPREF8578_RS07990.

Genes: HMPREF8578_RS09730, 888049.3.466.peg, WP_001042267.1, HMPREF8578_RS10960, WP_000283141.1, HMPREF8578_RS04805, HMPREF8578_RS06860, HMPREF8578_RS09960, HMPREF8578_RS07450, 888049.3.1518.peg, HMPREF8578_RS08595, HMPREF8578_RS08585, WP_000022080.1, WP_000143379.1, HMPREF8578_RS07990, HMPREF8578_RS04860

Subsystem: NAD metabolism